Glycerophospholipid metabolism in Escherichia coli O103H25 str CVM9340 (part 2 of 2)
Subsystem of AGORA2 Escherichia coli O103H25 str CVM9340, a genome-scale metabolic model of Escherichia coli O103H25 str CVM9340, version 2.01. It holds 205 reactions and 78 genes.

105. isotetradecanoyl-glycerol-3-phosphate O-acyltransferase, EC 2.3.1.15
   Glycerol 3-phosphate + H+ + fa1coa,Iso-C14:0 CoA Isotetradecanoyl-CoA → 1-isotetradecanoyl-sn-glycerol 3-phosphate (12-methyl-tridecanoyl, iso-C14) + CoA  (cytosol)
   Genes: (WP_001272796.1 or BD78_RS09780) or (BD78_RS14560 and BD78_RS15445)
   MetaNetX MNXR28664

106. isotetradecanoyl-1-acylglycerol-3-phosphate O-acyltransferase, EC 2.3.1.51
   1-isotetradecanoyl-sn-glycerol 3-phosphate (12-methyl-tridecanoyl, iso-C14) + fa1coa,Iso-C14:0 CoA Isotetradecanoyl-CoA → CoA + H+ + 1,2-diisotetradecanoyl-sn-glycerol 3-phosphate (12-methyl-tridecanoyl, iso-C14)  (cytosol)
   Genes: BD78_RS14380 or WP_000965712.1
   MetaNetX MNXR28673

107. isotetradecanoyl-phosphatidate cytidylyltransferase, EC 2.7.7.41
   CTP + H+ + 1,2-diisotetradecanoyl-sn-glycerol 3-phosphate (12-methyl-tridecanoyl, iso-C14) → CDP-1,2-diisotetradecanoylglycerol (12-methyl-tridecanoyl, iso-C14) + Diphosphate  (cytosol)
   Genes: BD78_RS10770 or BD78_RS05105 or WP_000922446.1
   MetaNetX MNXR80503

108. isotetradecanoyl-CDPdiacylglycerolsn-glycerol-3-phosphate 3-phosphatidyltransferase, EC 2.7.8.5
   CDP-1,2-diisotetradecanoylglycerol (12-methyl-tridecanoyl, iso-C14) + Glycerol 3-phosphate → CMP + H+ + Phosphatidylglycerophosphate (12-methyltridecanoyl, iso-C14)  (cytosol)
   Genes: BD78_RS05100 or BD78_RS16705 or WP_001160187.1
   MetaNetX MNXR28718

109. isotetradecanoyl-Phosphatidylglycerophosphate phosphohydrolase, EC 3.1.3.27
   H2O + Phosphatidylglycerophosphate (12-methyltridecanoyl, iso-C14) → Phosphatidylglycerol (12-methyltridecanoyl, iso-C14) + phosphate  (cytosol)
   Genes: (BD78_RS23020 or WP_000154044.1) or (BD78_RS04610 or WP_001256538.1)
   MetaNetX MNXR28724

110. isotetradecanoyl-CDPdiacylglycerol-serine O-phosphatidyltransferase, EC 2.7.8.8
   CDP-1,2-diisotetradecanoylglycerol (12-methyl-tridecanoyl, iso-C14) + L-serine → CMP + H+ + Phosphatidylserine (12-methyl-tridecanoyl, iso-C14)  (cytosol)
   Genes: BD78_RS02565
   MetaNetX MNXR28685

111. isotetradecanoyl-phosphatidylserine decarboxylase, EC 4.1.1.65
   H+ + Phosphatidylserine (12-methyl-tridecanoyl, iso-C14) → CO2 + Phosphatidylethanolamine (12-methyl-tridecanoyl, iso-C14)  (cytosol)
   Genes: BD78_RS03835
   MetaNetX MNXR28691

112. isopentadecanoyl-glycerol-3-phosphate O-acyltransferase, EC 2.3.1.15
   Glycerol 3-phosphate + H+ + fa3coa,Iso-C15:0 CoA Isopentadecanoyl-CoA → 1-isopentadecanoyl-sn-glycerol 3-phosphate (13-methyl-tetradecanoyl, iso-C15) + CoA  (cytosol)
   Genes: (BD78_RS09780 or WP_001272796.1) or (BD78_RS15445 and BD78_RS14560)
   MetaNetX MNXR28665

113. isopentadecanoyl-1-acylglycerol-3-phosphate O-acyltransferase, EC 2.3.1.51
   1-isopentadecanoyl-sn-glycerol 3-phosphate (13-methyl-tetradecanoyl, iso-C15) + fa3coa,Iso-C15:0 CoA Isopentadecanoyl-CoA → CoA + H+ + 1,2-diisopentadecanoyl-sn-glycerol 3-phosphate (13-methyl-tetradecanoyl, iso-C15)  (cytosol)
   Genes: BD78_RS14380 or WP_000965712.1
   MetaNetX MNXR28674

114. isopentadecanoyl-phosphatidate cytidylyltransferase, EC 2.7.7.41
   CTP + H+ + 1,2-diisopentadecanoyl-sn-glycerol 3-phosphate (13-methyl-tetradecanoyl, iso-C15) → CDP-1,2-diisopentadecanoylglycerol (13-methyl-tetradecanoyl, iso-C15) + Diphosphate  (cytosol)
   Genes: BD78_RS05105 or BD78_RS10770 or WP_000922446.1
   MetaNetX MNXR80504

115. isopentadecanoyl-CDPdiacylglycerolsn-glycerol-3-phosphate 3-phosphatidyltransferase, EC 2.7.8.5
   CDP-1,2-diisopentadecanoylglycerol (13-methyl-tetradecanoyl, iso-C15) + Glycerol 3-phosphate → CMP + H+ + Phosphatidylglycerophosphate (13-methyltetradecanoyl, iso-C15)  (cytosol)
   Genes: BD78_RS05100 or WP_001160187.1 or BD78_RS16705
   MetaNetX MNXR28719

116. isopentadecanoyl-Phosphatidylglycerophosphate phosphohydrolase, EC 3.1.3.27
   H2O + Phosphatidylglycerophosphate (13-methyltetradecanoyl, iso-C15) → Phosphatidylglycerol (13-methyltetradecanoyl, iso-C15) + phosphate  (cytosol)
   Genes: (BD78_RS23020 or WP_000154044.1) or (WP_001256538.1 or BD78_RS04610)
   MetaNetX MNXR28725

117. isopentadecanoyl-CDPdiacylglycerol-serine O-phosphatidyltransferase, EC 2.7.8.8
   CDP-1,2-diisopentadecanoylglycerol (13-methyl-tetradecanoyl, iso-C15) + L-serine → CMP + H+ + Phosphatidylserine (13-methyl-tetradecanoyl, iso-C15)  (cytosol)
   Genes: BD78_RS02565
   MetaNetX MNXR28686

118. isopentadecanoyl-phosphatidylserine decarboxylase, EC 4.1.1.65
   H+ + Phosphatidylserine (13-methyl-tetradecanoyl, iso-C15) → CO2 + Phosphatidylethanolamine (13-methyl-tetradecanoyl, iso-C15)  (cytosol)
   Genes: BD78_RS03835
   MetaNetX MNXR28692

119. isohexadecanoyl-glycerol-3-phosphate O-acyltransferase, EC 2.3.1.15
   Glycerol 3-phosphate + H+ + fa6coa,Iso-C16:0 CoA Isohexadecanoyl-CoA → 1-isohexadecanoyl-sn-glycerol 3-phosphate (14-methyl-pentadecanoyl, iso-C16) + CoA  (cytosol)
   Genes: (WP_001272796.1 or BD78_RS09780) or (BD78_RS15445 and BD78_RS14560)
   MetaNetX MNXR28667

120. isohexadecanoyl-1-acylglycerol-3-phosphate O-acyltransferase, EC 2.3.1.51
   1-isohexadecanoyl-sn-glycerol 3-phosphate (14-methyl-pentadecanoyl, iso-C16) + fa6coa,Iso-C16:0 CoA Isohexadecanoyl-CoA → CoA + H+ + 1,2-diisohexadecanoyl-sn-glycerol 3-phosphate (14-methyl-pentadecanoyl, iso-C16)  (cytosol)
   Genes: BD78_RS14380 or WP_000965712.1
   MetaNetX MNXR28676

121. isohexadecanoyl-phosphatidate cytidylyltransferase, EC 2.7.7.41
   CTP + H+ + 1,2-diisohexadecanoyl-sn-glycerol 3-phosphate (14-methyl-pentadecanoyl, iso-C16) → CDP-1,2-diisohexadecanoylglycerol (14-methyl-pentadecanoyl, iso-C16) + Diphosphate  (cytosol)
   Genes: BD78_RS10770 or BD78_RS05105 or WP_000922446.1
   MetaNetX MNXR80506

122. isohexadecanoyl-CDPdiacylglycerolsn-glycerol-3-phosphate 3-phosphatidyltransferase, EC 2.7.8.5
   CDP-1,2-diisohexadecanoylglycerol (14-methyl-pentadecanoyl, iso-C16) + Glycerol 3-phosphate → CMP + H+ + Phosphatidylglycerophosphate (14-methylpentadecanoyl, iso-C16)  (cytosol)
   Genes: BD78_RS05100 or BD78_RS16705 or WP_001160187.1
   MetaNetX MNXR28721

123. isohexadecanoyl-Phosphatidylglycerophosphate phosphohydrolase, EC 3.1.3.27
   H2O + Phosphatidylglycerophosphate (14-methylpentadecanoyl, iso-C16) → Phosphatidylglycerol (14-methylpentadecanoyl, iso-C16) + phosphate  (cytosol)
   Genes: (BD78_RS23020 or WP_000154044.1) or (WP_001256538.1 or BD78_RS04610)
   MetaNetX MNXR28727

124. isohexadecanoyl-CDPdiacylglycerol-serine O-phosphatidyltransferase, EC 2.7.8.8
   CDP-1,2-diisohexadecanoylglycerol (14-methyl-pentadecanoyl, iso-C16) + L-serine → CMP + H+ + Phosphatidylserine (14-methyl-pentadecanoyl, iso-C16)  (cytosol)
   Genes: BD78_RS02565
   MetaNetX MNXR28688

125. isohexadecanoyl-phosphatidylserine decarboxylase, EC 4.1.1.65
   H+ + Phosphatidylserine (14-methyl-pentadecanoyl, iso-C16) → CO2 + Phosphatidylethanolamine (14-methyl-pentadecanoyl, iso-C16)  (cytosol)
   Genes: BD78_RS03835
   MetaNetX MNXR28694

126. isoheptadecanoyl-glycerol-3-phosphate O-acyltransferase, EC 2.3.1.15
   Glycerol 3-phosphate + fa11coa, Iso-C17:0 CoA Isoheptadecanoyl-CoA → 1-isoheptadecanoyl-sn-glycerol 3-phosphate (15-methyl-hexadecanoyl, iso-C17) + CoA  (cytosol)
   Genes: (WP_001272796.1 or BD78_RS09780) or (BD78_RS15445 and BD78_RS14560)
   MetaNetX MNXR28662

127. isoheptadecanoyl-1-acylglycerol-3-phosphate O-acyltransferase, EC 2.3.1.51
   1-isoheptadecanoyl-sn-glycerol 3-phosphate (15-methyl-hexadecanoyl, iso-C17) + fa11coa, Iso-C17:0 CoA Isoheptadecanoyl-CoA → CoA + 1,2-diisoheptadecanoyl-sn-glycerol 3-phosphate (15-methyl-hexadecanoyl, iso-C17)  (cytosol)
   Genes: BD78_RS14380 or WP_000965712.1
   MetaNetX MNXR28672

128. isoheptadecanoyl-phosphatidate cytidylyltransferase, EC 2.7.7.41
   CTP + H+ + 1,2-diisoheptadecanoyl-sn-glycerol 3-phosphate (15-methyl-hexadecanoyl, iso-C17) → CDP-1,2-diisoheptadecanoylglycerol (15-methyl-hexadecanoyl, iso-C17) + Diphosphate  (cytosol)
   Genes: BD78_RS10770 or BD78_RS05105 or WP_000922446.1
   MetaNetX MNXR80501

129. isoheptadecanoyl-CDPdiacylglycerolsn-glycerol-3-phosphate 3-phosphatidyltransferase, EC 2.7.8.5
   CDP-1,2-diisoheptadecanoylglycerol (15-methyl-hexadecanoyl, iso-C17) + Glycerol 3-phosphate → CMP + H+ + Phosphatidylglycerophosphate (15-methyl-hexadecanoyl, iso-C17)  (cytosol)
   Genes: BD78_RS16705 or WP_001160187.1 or BD78_RS05100
   MetaNetX MNXR28716

130. isoheptadecanoyl-Phosphatidylglycerophosphate phosphohydrolase, EC 3.1.3.27
   H2O + Phosphatidylglycerophosphate (15-methyl-hexadecanoyl, iso-C17) → Phosphatidylglycerol (15-methyl-hexadecanoyl, iso-C17) + phosphate  (cytosol)
   Genes: (BD78_RS23020 or WP_000154044.1) or (WP_001256538.1 or BD78_RS04610)
   MetaNetX MNXR28722

131. isoheptadecanoyl-CDPdiacylglycerol-serine O-phosphatidyltransferase, EC 2.7.8.8
   CDP-1,2-diisoheptadecanoylglycerol (15-methyl-hexadecanoyl, iso-C17) + L-serine → CMP + H+ + Phosphatidylserine (15-methyl-hexadecanoyl, iso-C17)  (cytosol)
   Genes: BD78_RS02565
   MetaNetX MNXR28683

132. isoheptadecanoyl-phosphatidylserine decarboxylase, EC 4.1.1.65
   H+ + Phosphatidylserine (15-methyl-hexadecanoyl, iso-C17) → CO2 + Phosphatidylethanolamine (15-methyl-hexadecanoyl, iso-C17)  (cytosol)
   Genes: BD78_RS03835
   MetaNetX MNXR28689

133. Glycerol-3-Phosphate Dehydrogenase (NAD), EC 1.1.1.94
   Glycerol 3-phosphate + NAD+ ⇌ Dihydroxyacetone phosphate + H+ + NADH  (cytosol)
   Genes: BD78_RS02080 or BD78_RS02080
   MetaNetX MNXR2438

134. Alkaline Phosphatase, EC 3.1.3.1
   Dihydroxyacetone phosphate + H2O → glycerone + phosphate  (cytosol)
   Genes: (WP_001396944.1 or BD78_RS23195) or WP_000114234.1
   MetaNetX MNXR662

135. Acyl-CoA:glycerone-phosphate O-acyltransferase
   Acyl coenzyme A + Dihydroxyacetone phosphate ⇌ 1-acylglycerone 3-phosphate(2-) + CoA + H+  (cytosol)
   Genes: WP_001122782.1 or BD78_RS03705

136. glycerol-3-phosphate dehydrogenase (NADP), EC 1.1.1.94
   Glycerol 3-phosphate + NADP+ → Dihydroxyacetone phosphate + H+ + NADPH  (cytosol)
   Genes: BD78_RS02080 or BD78_RS02080
   Rhea 11099; KEGG R00844; MetaNetX MNXR99877

137. glycerol-3-phosphate dehydrogenase (ubiquinone-8), EC 1.1.99.5
   Glycerol 3-phosphate + Ubiquinone-8 → Dihydroxyacetone phosphate + Ubiquinol-8  (cytosol)
   Genes: WP_000448113.1
   MetaNetX MNXR69074

138. glycerol-3-phosphate dehydrogenase (menaquinone-8), EC 1.1.99.5
   Glycerol 3-phosphate + Menaquinone 8 → Dihydroxyacetone phosphate + Menaquinol 8  (cytosol)
   Genes: BD78_RS24150 or ((BD78_RS17830 or WP_001209908.1) and BD78_RS17825)
   MetaNetX MNXR26706

139. glycerol-3-phosphate dehydrogenase (demethylmenaquinone-8), EC 1.1.99.5
   2-Demethylmenaquinone 8 + Glycerol 3-phosphate → 2-Demethylmenaquinol 8 + Dihydroxyacetone phosphate  (cytosol)
   Genes: BD78_RS24150 or ((WP_001209908.1 or BD78_RS17830) and BD78_RS17825)
   MetaNetX MNXR69075

140. glycerol 3 phosphate dehydrogenase FAD irreversible
   FAD + Glycerol 3-phosphate → Dihydroxyacetone phosphate + FADH2  (cytosol)
   Genes: (BD78_RS17830 or WP_001209908.1) or BD78_RS24150 or BD78_RS17825 or WP_000448113.1

141. Glycerol:NADP+ Oxidoreductase, EC 1.1.1.72
   Glycerol + NADP+ ⇌ D-Glyceraldehyde + H+ + NADPH  (cytosol)
   Genes: WP_001058807.1

142. Phosphatidylserine syntase (n-C14:0), EC 2.7.8.8
   CDP-1,2-ditetradecanoylglycerol + L-serine → CMP + H+ + phosphatidylserine (ditetradecanoyl, n-C14:0)  (cytosol)
   Genes: BD78_RS02565
   MetaNetX MNXR69813

143. Phosphatidylserine decarboxylase (n-C14:0), EC 4.1.1.65
   H+ + phosphatidylserine (ditetradecanoyl, n-C14:0) → CO2 + phosphatidylethanolamine (ditetradecanoyl, n-C14:0)  (cytosol)
   Genes: BD78_RS03835
   MetaNetX MNXR69802

144. N-Acyl-L-amino-acid amidohydrolase
   N-Acyl-L-amino acid + H2O ⇌ R total + H+ + L-2-Amino acid  (cytosol)
   Genes: WP_001277801.1

145. 6-carboxyhexanoate-CoA ligase, EC 6.2.1.14
   ATP + CoA + Pimelate → AMP + Pimeloyl-CoA + Diphosphate  (cytosol)
   MetaNetX MNXR1141

146. diacylglycerol kinase (n-C12:0), EC 2.7.1.107
   1,2-Diacyl-sn-glycerol (didodecanoyl, n-C12:0) + ATP → ADP + H+ + 1,2-didodecanoyl-sn-glycerol 3-phosphate  (cytosol)
   Genes: BD78_RS01390 or WP_000002907.1 or WP_000024297.1 or BD78_RS09785
   MetaNetX MNXR94179

147. diacylglycerol kinase (n-C14:0), EC 2.7.1.107
   1,2-Diacyl-sn-glycerol (ditetradecanoyl, n-C14:0) + ATP → ADP + H+ + 1,2-ditetradecanoyl-sn-glycerol 3-phosphate  (cytosol)
   Genes: BD78_RS09785 or WP_000024297.1 or WP_000002907.1 or BD78_RS01390
   MetaNetX MNXR94180

148. diacylglycerol kinase (n-C14:1), EC 2.7.1.107
   1,2-Diacyl-sn-glycerol (ditetradec-7-enoyl, n-C14:1) + ATP → ADP + H+ + 1,2-ditetradec-7-enoyl-sn-glycerol 3-phosphate  (cytosol)
   Genes: WP_000024297.1 or WP_000002907.1 or BD78_RS01390 or BD78_RS09785
   MetaNetX MNXR94181

149. diacylglycerol kinase (n-C16:0), EC 2.7.1.107
   1,2-Diacyl-sn-glycerol (dihexadecanoyl, n-C16:0) + ATP → ADP + H+ + 1,2-dihexadecanoyl-sn-glycerol 3-phosphate  (cytosol)
   Genes: BD78_RS01390 or WP_000002907.1 or WP_000024297.1 or BD78_RS09785
   MetaNetX MNXR82117

150. diacylglycerol kinase (n-C16:1), EC 2.7.1.107
   1,2-Diacyl-sn-glycerol (dihexadec-9-enoyl, n-C16:1) + ATP → ADP + H+ + 1,2-dihexadec-9-enoyl-sn-glycerol 3-phosphate  (cytosol)
   Genes: BD78_RS01390 or WP_000024297.1 or WP_000002907.1 or BD78_RS09785
   MetaNetX MNXR94182

151. diacylglycerol kinase (n-C18:0), EC 2.7.1.107
   1,2-Diacyl-sn-glycerol (dioctadecanoyl, n-C18:0) + ATP → ADP + H+ + 1,2-dioctadecanoyl-sn-glycerol 3-phosphate  (cytosol)
   Genes: BD78_RS01390 or WP_000024297.1 or WP_000002907.1 or BD78_RS09785
   MetaNetX MNXR94183

152. diacylglycerol kinase (n-C18:1), EC 2.7.1.107
   1,2-Diacyl-sn-glycerol (dioctadec-11-enoyl, n-C18:1) + ATP → ADP + H+ + 1,2-dioctadec-11-enoyl-sn-glycerol 3-phosphate  (cytosol)
   Genes: BD78_RS09785 or WP_000002907.1 or WP_000024297.1 or BD78_RS01390
   MetaNetX MNXR94184

153. Ethanolamine-Phosphate Cytidylyltransferase, EC 2.7.7.14
   (2-Aminoethyl)phosphonate + CTP + H+ → CMP-2-aminoethylphosphonate + Diphosphate  (cytosol)
   Genes: BD78_RS18470

154. Glycerophosphodiester Phosphodiesterase (Glycerophosphocholine), EC 3.1.4.2, 3.1.4.46
   sn-Glycero-3-phosphocholine + H2O → Choline + Glycerol 3-phosphate + H+  (cytosol)
   Genes: (BD78_RS24040 or WP_000779090.1 or WP_000073596.1) or BD78_RS17815
   Rhea 16064; KEGG R01030; MetaNetX MNXR100410

155. Choline dehydrogenase (NADP)
   Choline + NADP+ ⇌ betaine aldehyde + H+ + NADPH  (cytosol)
   Genes: BD78_RS00910 or WP_000645213.1 or BD78_RS19515 or BD78_RS13540 or BD78_RS20635 or BD78_RS10325 or WP_001349988.1 or BD78_RS02645 or WP_000737360.1 or WP_001443420.1

156. Phosphatidylcholine:Sterol O-Acyltransferase, EC 2.3.1.43
   cholesterol + Phosphatidylcholine → lysophosphatidylcholine + cholesterol ester  (cytosol)
   Genes: BD78_RS11000 or WP_000118837.1 or WP_000524972.1
   Rhea 21207; KEGG R02114

157. Lysolecithin 2,3-acylmutase
   2-Acyl-Sn-Glycero-3-Phosphocholine ⇌ lysophosphatidylcholine  (cytosol)
   Genes: WP_000071134.1 or BD78_RS03105

158. anteisoheptadecanoyl-Diacylglycerol kinase, EC 2.7.1.107
   1,2-Dianteisoheptadecanoyl-sn-glycerol + ATP → ADP + H+ + 1,2-dianteisoheptadecanoyl-sn-glycerol 3-phosphate (14-methyl-hexadecanoyl, anteiso-C17)  (cytosol)
   Genes: BD78_RS09785 or BD78_RS01390 or WP_000002907.1 or WP_000024297.1
   MetaNetX MNXR28711

159. anteisopentadecanoyl-Diacylglycerol kinase, EC 2.7.1.107
   1,2-Dianteisopentadecanoyl-sn-glycerol + ATP → ADP + H+ + 1,2-dianteisopentadecanoyl-sn-glycerol 3-phosphate (12-methyl-tetradecanoyl, anteiso-C15)  (cytosol)
   Genes: BD78_RS09785 or WP_000024297.1 or WP_000002907.1 or BD78_RS01390
   MetaNetX MNXR28714

160. isoheptadecanoyl-Diacylglycerol kinase, EC 2.7.1.107
   1,2-Diisoheptadecanoyl-sn-glycerol + ATP → ADP + H+ + 1,2-diisoheptadecanoyl-sn-glycerol 3-phosphate (15-methyl-hexadecanoyl, iso-C17)  (cytosol)
   Genes: BD78_RS09785 or BD78_RS01390 or WP_000002907.1 or WP_000024297.1
   MetaNetX MNXR28710

161. isohexadecanoyl-Diacylglycerol kinase, EC 2.7.1.107
   1,2-Diisohexadecanoyl-sn-glycerol + ATP → ADP + H+ + 1,2-diisohexadecanoyl-sn-glycerol 3-phosphate (14-methyl-pentadecanoyl, iso-C16)  (cytosol)
   Genes: BD78_RS01390 or WP_000002907.1 or WP_000024297.1 or BD78_RS09785
   MetaNetX MNXR28715

162. isopentadecanoyl-Diacylglycerol kinase, EC 2.7.1.107
   1,2-Diisopentadecanoyl-sn-glycerol + ATP → ADP + H+ + 1,2-diisopentadecanoyl-sn-glycerol 3-phosphate (13-methyl-tetradecanoyl, iso-C15)  (cytosol)
   Genes: BD78_RS01390 or WP_000024297.1 or WP_000002907.1 or BD78_RS09785
   MetaNetX MNXR28713

163. isotetradecanoyl-Diacylglycerol kinase, EC 2.7.1.107
   1,2-Diisotetradecanoyl-sn-glycerol + ATP → ADP + H+ + 1,2-diisotetradecanoyl-sn-glycerol 3-phosphate (12-methyl-tridecanoyl, iso-C14)  (cytosol)
   Genes: BD78_RS09785 or BD78_RS01390 or WP_000002907.1 or WP_000024297.1
   MetaNetX MNXR28712

164. Lysophospholipase L1 (2-acylglycerophosphoethanolamine, n-C12:0), EC 3.1.1.5
   1-Acyl-sn-glycero-3-phosphoethanolamine (n-C12:0) + H2O → laurate + sn-Glycero-3-phosphoethanolamine + H+  (cytosol)
   Genes: BD78_RS18970 or WP_000487654.1
   MetaNetX MNXR94194

165. Glycerophosphodiester phosphodiesterase (Glycerophosphoethanolamine), EC 3.1.4.46
   sn-Glycero-3-phosphoethanolamine + H2O → Ethanolamine + Glycerol 3-phosphate + H+  (cytosol)
   Genes: (BD78_RS24040 or WP_000779090.1 or WP_000073596.1) or BD78_RS17815
   MetaNetX MNXR2803

166. Lysophospholipase L1 (2-acylglycerophosphoethanolamine, n-C14:0), EC 3.1.1.5
   1-Acyl-sn-glycero-3-phosphoethanolamine (n-C14:0) + H2O → sn-Glycero-3-phosphoethanolamine + H+ + tetradecanoate (n-C14:0)  (cytosol)
   Genes: WP_000487654.1 or BD78_RS18970
   MetaNetX MNXR3277

167. Lysophospholipase L1 (2-acylglycerophosphoethanolamine, n-C14:1), EC 3.1.1.5
   1-Acyl-sn-glycero-3-phosphoethanolamine (n-C14:1) + H2O → sn-Glycero-3-phosphoethanolamine + H+ + tetradecenoate (n-C14:1)  (cytosol)
   Genes: BD78_RS18970 or WP_000487654.1
   MetaNetX MNXR94195

168. Lysophospholipase L1 (2-acylglycerophosphoethanolamine, n-C16:0), EC 3.1.1.5
   1-Acyl-sn-glycero-3-phosphoethanolamine (n-C16:0) + H2O → sn-Glycero-3-phosphoethanolamine + H+ + Hexadecanoate (n-C16:0)  (cytosol)
   Genes: BD78_RS18970 or WP_000487654.1
   MetaNetX MNXR3279

169. Lysophospholipase L1 (2-acylglycerophosphoethanolamine, n-C16:1), EC 3.1.1.5
   1-Acyl-sn-glycero-3-phosphoethanolamine (n-C16:1) + H2O → sn-Glycero-3-phosphoethanolamine + H+ + Hexadecenoate (n-C16:1)  (cytosol)
   Genes: WP_000487654.1 or BD78_RS18970
   MetaNetX MNXR94196

170. Lysophospholipase L1 (2-acylglycerophosphoethanolamine, n-C18:0), EC 3.1.1.5
   1-Acyl-sn-glycero-3-phosphoethanolamine (n-C18:0) + H2O → sn-Glycero-3-phosphoethanolamine + H+ + octadecanoate (n-C18:0)  (cytosol)
   Genes: WP_000487654.1 or BD78_RS18970
   MetaNetX MNXR80382

171. Lysophospholipase L1 (2-acylglycerophosphoethanolamine, n-C18:1), EC 3.1.1.5
   1-Acyl-sn-glycero-3-phosphoethanolamine (n-C18:1) + H2O → sn-Glycero-3-phosphoethanolamine + H+ + octadecenoate (n-C18:1)  (cytosol)
   Genes: WP_000487654.1 or BD78_RS18970
   MetaNetX MNXR80383

172. Lysophospholipase L1 (2-acylglycerophosphoglycerol, n-C12:0), EC 3.1.1.5
   1-Acyl-sn-glycero-3-phosphoglycerol (n-C12:0) + H2O → laurate + Glycerophosphoglycerol + H+  (cytosol)
   Genes: WP_000487654.1 or BD78_RS18970
   MetaNetX MNXR94197

173. Glycerophosphodiester phosphodiesterase (Glycerophosphoglycerol), EC 3.1.4.46
   Glycerophosphoglycerol + H2O → Glycerol 3-phosphate + Glycerol + H+  (cytosol)
   Genes: (WP_000073596.1 or WP_000779090.1 or BD78_RS24040) or BD78_RS17815
   MetaNetX MNXR69183

174. Lysophospholipase L1 (2-acylglycerophosphoglycerol, n-C14:0), EC 3.1.1.5
   1-Acyl-sn-glycero-3-phosphoglycerol (n-C14:0) + H2O → Glycerophosphoglycerol + H+ + tetradecanoate (n-C14:0)  (cytosol)
   Genes: BD78_RS18970 or WP_000487654.1
   MetaNetX MNXR94198

175. Lysophospholipase L1 (2-acylglycerophosphoglycerol, n-C14:1), EC 3.1.1.5
   1-Acyl-sn-glycero-3-phosphoglycerol (n-C14:1) + H2O → Glycerophosphoglycerol + H+ + tetradecenoate (n-C14:1)  (cytosol)
   Genes: WP_000487654.1 or BD78_RS18970
   MetaNetX MNXR94199

176. Lysophospholipase L1 (2-acylglycerophosphoglycerol, n-C16:0), EC 3.1.1.5
   1-Acyl-sn-glycero-3-phosphoglycerol (n-C16:0) + H2O → Glycerophosphoglycerol + H+ + Hexadecanoate (n-C16:0)  (cytosol)
   Genes: BD78_RS18970 or WP_000487654.1
   MetaNetX MNXR94200

177. Lysophospholipase L1 (2-acylglycerophosphoglycerol, n-C16:1), EC 3.1.1.5
   1-Acyl-sn-glycero-3-phosphoglycerol (n-C16:1) + H2O → Glycerophosphoglycerol + H+ + Hexadecenoate (n-C16:1)  (cytosol)
   Genes: BD78_RS18970 or WP_000487654.1
   MetaNetX MNXR94201

178. Lysophospholipase L1 (2-acylglycerophosphoglycerol, n-C18:0), EC 3.1.1.5
   1-Acyl-sn-glycero-3-phosphoglycerol (n-C18:0) + H2O → Glycerophosphoglycerol + H+ + octadecanoate (n-C18:0)  (cytosol)
   Genes: BD78_RS18970 or WP_000487654.1
   MetaNetX MNXR94202

179. Lysophospholipase L1 (2-acylglycerophosphoglycerol, n-C18:1), EC 3.1.1.5
   1-Acyl-sn-glycero-3-phosphoglycerol (n-C18:1) + H2O → Glycerophosphoglycerol + H+ + octadecenoate (n-C18:1)  (cytosol)
   Genes: WP_000487654.1 or BD78_RS18970
   MetaNetX MNXR69346

180. Lysophospholipase L2 (2-acylglycerophosphotidate, n-C12:0), EC 3.1.1.5
   2-dodecanoyl-sn-glycerol 3-phosphate + H2O → laurate + Glycerol 3-phosphate + 2 H+  (cytosol)
   Genes: BD78_RS18970 or WP_000487654.1
   MetaNetX MNXR69347

181. Lysophospholipase L2 (2-acylglycerophosphotidate, n-C14:0), EC 3.1.1.5
   2-tetradecanoyl-sn-glycerol 3-phosphate + H2O → Glycerol 3-phosphate + 2 H+ + tetradecanoate (n-C14:0)  (cytosol)
   Genes: WP_000487654.1 or BD78_RS18970
   MetaNetX MNXR69348

182. Lysophospholipase L2 (2-acylglycerophosphotidate, n-C14:1), EC 3.1.1.5
   2-tetradec-7-enoyl-sn-glycerol 3-phosphate + H2O → Glycerol 3-phosphate + 2 H+ + tetradecenoate (n-C14:1)  (cytosol)
   Genes: WP_000487654.1 or BD78_RS18970
   MetaNetX MNXR69349

183. Lysophospholipase L2 (2-acylglycerophosphotidate, n-C16:0), EC 3.1.1.5
   2-hexadecanoyl-sn-glycerol 3-phosphate + H2O → Glycerol 3-phosphate + 2 H+ + Hexadecanoate (n-C16:0)  (cytosol)
   Genes: WP_000487654.1 or BD78_RS18970
   MetaNetX MNXR83224

184. Lysophospholipase L2 (2-acylglycerophosphotidate, n-C16:1), EC 3.1.1.5
   2-hexadec-9-enoyl-sn-glycerol 3-phosphate + H2O → Glycerol 3-phosphate + 2 H+ + Hexadecenoate (n-C16:1)  (cytosol)
   Genes: WP_000487654.1 or BD78_RS18970
   MetaNetX MNXR80385

185. Lysophospholipase L2 (2-acylglycerophosphotidate, n-C18:0), EC 3.1.1.5
   2-octadecanoyl-sn-glycerol 3-phosphate + H2O → Glycerol 3-phosphate + 2 H+ + octadecanoate (n-C18:0)  (cytosol)
   Genes: WP_000487654.1 or BD78_RS18970
   MetaNetX MNXR83225

186. Lysophospholipase L2 (2-acylglycerophosphotidate, n-C18:1), EC 3.1.1.5
   2-octadec-11-enoyl-sn-glycerol 3-phosphate + H2O → Glycerol 3-phosphate + 2 H+ + octadecenoate (n-C18:1)  (cytosol)
   Genes: BD78_RS18970 or WP_000487654.1
   MetaNetX MNXR69352

187. Lysophospholipase L2 (2-acylglycerophosphoethanolamine, n-C12:0), EC 3.1.1.5
   2-Acyl-sn-glycero-3-phosphoethanolamine (n-C12:0) + H2O → laurate + sn-Glycero-3-phosphoethanolamine + H+  (cytosol)
   Genes: BD78_RS18970 or WP_000487654.1
   MetaNetX MNXR94217

188. Lysophospholipase L2 (2-acylglycerophosphoethanolamine, n-C14:0), EC 3.1.1.5
   2-Acyl-sn-glycero-3-phosphoethanolamine (n-C14:0) + H2O → sn-Glycero-3-phosphoethanolamine + H+ + tetradecanoate (n-C14:0)  (cytosol)
   Genes: BD78_RS18970 or WP_000487654.1
   MetaNetX MNXR3312

189. Lysophospholipase L2 (2-acylglycerophosphoethanolamine, n-C14:1), EC 3.1.1.5
   2-Acyl-sn-glycero-3-phosphoethanolamine (n-C14:1) + H2O → sn-Glycero-3-phosphoethanolamine + H+ + tetradecenoate (n-C14:1)  (cytosol)
   Genes: BD78_RS18970 or WP_000487654.1
   MetaNetX MNXR94218

190. Lysophospholipase L2 (2-acylglycerophosphoethanolamine, n-C16:0), EC 3.1.1.5
   2-Acyl-sn-glycero-3-phosphoethanolamine (n-C16:0) + H2O → sn-Glycero-3-phosphoethanolamine + H+ + Hexadecanoate (n-C16:0)  (cytosol)
   Genes: BD78_RS18970 or WP_000487654.1
   MetaNetX MNXR69370

191. Lysophospholipase L2 (2-acylglycerophosphoethanolamine, n-C16:1), EC 3.1.1.5
   2-Acyl-sn-glycero-3-phosphoethanolamine (n-C16:1) + H2O → sn-Glycero-3-phosphoethanolamine + H+ + Hexadecenoate (n-C16:1)  (cytosol)
   Genes: WP_000487654.1 or BD78_RS18970
   MetaNetX MNXR94219

192. Lysophospholipase L2 (2-acylglycerophosphoethanolamine, n-C18:0), EC 3.1.1.5
   2-Acyl-sn-glycero-3-phosphoethanolamine (n-C18:0) + H2O → sn-Glycero-3-phosphoethanolamine + H+ + octadecanoate (n-C18:0)  (cytosol)
   Genes: BD78_RS18970 or WP_000487654.1
   MetaNetX MNXR69371

193. Lysophospholipase L2 (2-acylglycerophosphoethanolamine, n-C18:1), EC 3.1.1.5
   2-Acyl-sn-glycero-3-phosphoethanolamine (n-C18:1) + H2O → sn-Glycero-3-phosphoethanolamine + H+ + octadecenoate (n-C18:1)  (cytosol)
   Genes: WP_000487654.1 or BD78_RS18970
   MetaNetX MNXR94220

194. Lysophospholipase L2 (2-acylglycerophosphoglycerol, n-C12:0), EC 3.1.1.5
   2-Acyl-sn-glycero-3-phosphoglycerol (n-C12:0) + H2O → laurate + Glycerophosphoglycerol + H+  (cytosol)
   Genes: WP_000487654.1 or BD78_RS18970
   MetaNetX MNXR94221

195. Lysophospholipase L2 (2-acylglycerophosphoglycerol, n-C14:0), EC 3.1.1.5
   2-Acyl-sn-glycero-3-phosphoglycerol (n-C14:0) + H2O → Glycerophosphoglycerol + H+ + tetradecanoate (n-C14:0)  (cytosol)
   Genes: WP_000487654.1 or BD78_RS18970
   MetaNetX MNXR94222

196. Lysophospholipase L2 (2-acylglycerophosphoglycerol, n-C14:1), EC 3.1.1.5
   2-Acyl-sn-glycero-3-phosphoglycerol (n-C14:1) + H2O → Glycerophosphoglycerol + H+ + tetradecenoate (n-C14:1)  (cytosol)
   Genes: BD78_RS18970 or WP_000487654.1
   MetaNetX MNXR94223

197. Lysophospholipase L2 (2-acylglycerophosphoglycerol, n-C16:0), EC 3.1.1.5
   2-Acyl-sn-glycero-3-phosphoglycerol (n-C16:0) + H2O → Glycerophosphoglycerol + H+ + Hexadecanoate (n-C16:0)  (cytosol)
   Genes: BD78_RS18970 or WP_000487654.1
   MetaNetX MNXR94224

198. Lysophospholipase L2 (2-acylglycerophosphoglycerol, n-C16:1), EC 3.1.1.5
   2-Acyl-sn-glycero-3-phosphoglycerol (n-C16:1) + H2O → Glycerophosphoglycerol + H+ + Hexadecenoate (n-C16:1)  (cytosol)
   Genes: BD78_RS18970 or WP_000487654.1
   MetaNetX MNXR94225

199. Lysophospholipase L2 (2-acylglycerophosphoglycerol, n-C18:0), EC 3.1.1.5
   2-Acyl-sn-glycero-3-phosphoglycerol (n-C18:0) + H2O → Glycerophosphoglycerol + H+ + octadecanoate (n-C18:0)  (cytosol)
   Genes: BD78_RS18970 or WP_000487654.1
   MetaNetX MNXR94226

200. Lysophospholipase L2 (2-acylglycerophosphoglycerol, n-C18:1), EC 3.1.1.5
   2-Acyl-sn-glycero-3-phosphoglycerol (n-C18:1) + H2O → Glycerophosphoglycerol + H+ + octadecenoate (n-C18:1)  (cytosol)
   Genes: WP_000487654.1 or BD78_RS18970
   MetaNetX MNXR94227

201. Serine-phosphoethanolamine ethanolaminephosphohydrolase
   H2O + Serine phosphoethanolamine ⇌ O-phosphonatoethanaminium(1-) + H+ + L-serine  (cytosol)
   Genes: BD78_RS14435

202. Phosphoethanolamine Cytidyltransferase, EC 2.7.7.14
   CTP + O-phosphonatoethanaminium(1-) + H+ → CDP-ethanolamine(1-) + Diphosphate  (cytosol)
   Genes: BD78_RS18470
   Rhea 24595; KEGG R02038; MetaNetX MNXR102498

203. Alkyl Acylglycerol Phosphoethanolamine Transferase
   1-alkyl 2-acylglycerol + CDP-ethanolamine(1-) + H+ → 1-alkyl 2-acylglycerol 3-phosphoethanolamine + CMP + H2O  (cytosol)
   Genes: WP_000964134.1 or BD78_RS12950

204. S-Adenosyl-L-Methionine:Ethanolamine-Phosphate N-Methyltransferase, EC 2.1.1.103
   S-Adenosyl-L-methionine + O-phosphonatoethanaminium(1-) ⇌ N-methylethanolaminium phosphate(1-) + S-Adenosyl-L-homocysteine + H+  (cytosol)
   Genes: WP_000139055.1
   KEGG R02037; MetaNetX MNXR105345

205. CTP:N-methylethanolamine-phosphate cytidylyltransferase
   N-methylethanolaminium phosphate(1-) + CTP + H+ ⇌ CDP-N-methylethanolamine + Diphosphate  (cytosol)
   Genes: WP_000246138.1 or BD78_RS24580